De Novo Triacylglycerol Biosynthesis TG(22:4(7Z,10Z,13Z,16Z)/22:4(7Z,10Z,13Z,16Z)/18:3(9Z,12Z,15Z)) (SMP0138442)

Organism: Mus musculus
Category: Metabolite Pathway / Metabolic

Summary
A triglyceride (TG, triacylglycerol, TAG, or triacylglyceride) is an ester derived from glycerol and three fatty acids. Triglycerides are the main constituents of body fat in humans and other animals, as well as vegetable fat. They are also present in the blood to enable the bidirectional transference of adipose fat and blood glucose from the liver, and are a major component of human skin oils. (Wikipedia) De novo biosynthesis of triglycerides is also known as the phosphatidic acid pathway, and it is mainly associated with the liver and adipose tissue. All membrane-localized enzymes are coloured dark green in the image. First, dihydroxyacetone phosphate (or glycerone phosphate) from glycolysis is used by the cytosolic enzyme glycerol-3-phosphate dehydrogenase [NAD(+)] to synthesize sn-glycerol 3-phosphate. Second, the mitochondrial outer membrane enzyme glycerol-3-phosphate acyltransferase esterifies an acyl-group to the sn-1 position of sn-glycerol 3-phosphate to form 1-acyl-sn-glycerol 3-phosphate (lysophosphatidic acid or LPA). The next three steps are localized to the endoplasmic reticulum membrane. The enzyme 1-acyl-sn-glycerol-3-phosphate acyltransferase converts LPA into phosphatidic acid (1,2-diacyl-sn-glycerol 3-phosphate) by esterifying an acyl-group to the sn-2 position of the glycerol backbone. Next, magnesium-dependent phosphatidate phosphatase catalyzes the conversion of phosphatidic acid into diacylglycerol. Last, the enzyme diacylglycerol O-acyltransferase synthesizes triacylglycerol from diacylglycerol and a fatty acyl-CoA.

Reactions among these elements
1. Dihydroxyacetone phosphate + NADH => Glycerol 3-phosphate + NAD; enzyme: Glycerol-3-phosphate dehydrogenase [NAD(+)], cytoplasmic (Gpd1)
2. Adrenoyl-CoA + Glycerol 3-phosphate => Coenzyme A + LysoPA(22:4(7Z,10Z,13Z,16Z)/0:0); enzyme: Glycerol-3-phosphate acyltransferase (Gpam)
3. LysoPA(22:4(7Z,10Z,13Z,16Z)/0:0) + Adrenoyl-CoA => Coenzyme A + PA(22:4(7Z,10Z,13Z,16Z)/22:4(7Z,10Z,13Z,16Z)); enzyme: 1-Acyl-sn-glycerol-3-phosphate acyltransferase (Agpat2)
4. PA(22:4(7Z,10Z,13Z,16Z)/22:4(7Z,10Z,13Z,16Z)) + Water => DG(22:4(7Z,10Z,13Z,16Z)/22:4(7Z,10Z,13Z,16Z)/0:0) + Phosphate; enzyme: Phosphatidate phosphatase (Lpin1)
5. DG(22:4(7Z,10Z,13Z,16Z)/22:4(7Z,10Z,13Z,16Z)/0:0) + α-Linolenoyl-CoA => TG(22:4(7Z,10Z,13Z,16Z)/22:4(7Z,10Z,13Z,16Z)/18:3(9Z,12Z,15Z)) + Coenzyme A; enzyme: Diacylglycerol O-acyltransferase

Proteins
Glycerol-3-phosphate dehydrogenase [NAD(+)], cytoplasmic (Gpd1, P13707); Glycerol-3-phosphate dehydrogenase [NAD(+)], cytoplasmic (Gpd1, Q5DTS5); Glycerol-3-phosphate acyltransferase; 1-acyl-sn-glycerol-3-phosphate acyltransferase

Genes in the diagram
Gpam, Agpat1, Lpin1, Dgat1

Metabolites
Adrenoyl-CoA; Coenzyme A; DG(22:4(7Z,10Z,13Z,16Z)/22:4(7Z,10Z,13Z,16Z)/0:0); Dihydroxyacetone phosphate; Glycerol 3-phosphate; Hydrogen Ion; LysoPA(22:4(7Z,10Z,13Z,16Z)/0:0); NAD; NADH; PA(22:4(7Z,10Z,13Z,16Z)/22:4(7Z,10Z,13Z,16Z)); Phosphate; TG(22:4(7Z,10Z,13Z,16Z)/22:4(7Z,10Z,13Z,16Z)/18:3(9Z,12Z,15Z)); Water; α-Linolenoyl-CoA

References
PMID 3027100, PMID 3755721, PMID 3015943, PMID 1721057, PMID 16682971, PMID 16141072, PMID 9299423, PMID 14656967, PMID 15367102, PMID 11792863, PMID 11138012, PMID 9789033